Arginine and proline metabolism in an organism or community that the file does not name
Subsystem of SRR9220388.asm1 (Gibbons-Lab/2021_microbiome_course_data), a genome-scale metabolic model of an organism or community that the file does not name. It holds 58 reactions and 61 genes.
The model file names no subsystems; reactions are grouped by the subsystem or pathway that their identifiers have in BiGG, VMH, KEGG or MetaCyc, so a group may be only a fragment of its pathway.

- N2-Acetyl-L-ornithine + H2O → Acetate + Ornithine in the cytosol. Acetylornithine deacetylase (EC 3.5.1.14, 3.5.1.16), encoded by k141_2013_26 or k141_316_10. Rhea 15941, 15942; KEGG R00669; MetaNetX MNXR95377.
- Carbamoyl phosphate + Ornithine ⇌ L-Citrulline + H+ + Phosphate in the cytosol. Ornithine carbamoyltransferase (EC 2.1.3.3), encoded by k141_1500_115. Rhea 19513, 19514; KEGG R01398; MetaNetX MNXR102137.
- L-Aspartate + ATP + L-Citrulline → AMP + N(omega)-(L-Arginino)succinate + H+ + Diphosphate in the cytosol. Argininosuccinate synthase (EC 6.3.4.5), encoded by k141_2013_29 or k141_2889_201. Rhea 10932, 10933; KEGG R01954; MetaNetX MNXR138060.
- N(omega)-(L-Arginino)succinate ⇌ L-Arginine + Fumarate in the cytosol. Argininosuccinate lyase (EC 4.3.2.1), encoded by k141_2013_29 or k141_2889_201. Rhea 24020, 24021; KEGG R01086; MetaNetX MNXR138059.
- L-Arginine + H+ → Agmatine + CO2 in the cytosol. Arginine decarboxylase (EC 4.1.1.19), encoded by k141_2234_26 or k141_3450_31. Rhea 17641, 17642; KEGG R00566; MetaNetX MNXR95940.
- Agmatine + H2O → Putrescine + Urea in the cytosol. Agmatinase (EC 3.5.3.11), encoded by k141_3450_33. Rhea 13929, 13930; KEGG R01157; MetaNetX MNXR95554.
- 2-Oxoglutarate + Putrescine → 4-Aminobutanal + L-Glutamate in the cytosol. Putrescine Transaminase (EC 2.6.1.29, 2.6.1.82), encoded by k141_2889_106 or k141_460_188. Rhea 23816, 23817; KEGG R01155; MetaNetX MNXR103337.
- 4-Aminobutanal + H2O + Nicotinamide adenine dinucleotide → 4-Aminobutanoate + 2 H+ + Nicotinamide adenine dinucleotide - reduced in the cytosol. Aminobutyraldehyde dehydrogenase (EC 1.2.1.-, 1.2.1.19, 1.2.1.3), encoded by k141_1475_1 or k141_1712_62 or k141_2940_54 or k141_3019_36 or k141_316_36 or k141_487_18. Rhea 19105, 19106; KEGG R02549; MetaNetX MNXR95191.
- 4-Aminobutanoate + 2-Oxoglutarate → L-Glutamate + Succinic semialdehyde in the cytosol. 4-aminobutyrate transaminase (EC 2.6.1.19), encoded by k141_2810_152 or k141_316_34 or k141_460_188. Rhea 23352, 23353; KEGG R01648; MetaNetX MNXR95186.
- Acetyl-CoA + L-Glutamate → N-Acetyl-L-glutamate + Coenzyme A + H+ in the cytosol. N-acetylglutamate synthase (EC 2.3.1.1), encoded by k141_3019_40 or k141_460_39. Rhea 24292, 24293; KEGG R00259; MetaNetX MNXR95259.
- N-Acetyl-L-glutamate + ATP → N-Acetyl-L-glutamyl 5-phosphate + ADP in the cytosol. Acetylglutamate kinase (EC 2.7.2.8), encoded by k141_2013_28 or k141_439_2. Rhea 14629, 14630; KEGG R02649; MetaNetX MNXR95256.
- N-Acetyl-L-glutamate 5-semialdehyde + Nicotinamide adenine dinucleotide phosphate + Phosphate ⇌ N-Acetyl-L-glutamyl 5-phosphate + H+ + Nicotinamide adenine dinucleotide phosphate - reduced in the cytosol. N-acetyl-g-glutamyl-phosphate reductase (EC 1.2.1.38), encoded by k141_2013_27. Rhea 21588, 21589; KEGG R03443; MetaNetX MNXR95530.
- N2-Acetyl-L-ornithine + 2-Oxoglutarate ⇌ N-Acetyl-L-glutamate 5-semialdehyde + L-Glutamate in the cytosol. Acetylornithine transaminase (EC 2.6.1.11), encoded by k141_1012_125 or k141_2810_152 or k141_2889_106 or k141_316_34 or k141_460_188. Rhea 18049, 18050; KEGG R02283; MetaNetX MNXR95388.
- N-Acetyl-L-glutamate 5-semialdehyde + H2O → Acetate + L-Glutamate 5-semialdehyde in the cytosol. N-acetylornithine deacetylase, encoded by k141_2013_26. Rhea 30503, 30504; MetaNetX MNXR101860.
- L-Glutamate 5-semialdehyde → 1-Pyrroline-5-carboxylate + H2O + H+ in the cytosol. L-glutamate 5-semialdehyde dehydratase (spontaneous), spontaneous (no gene). Rhea 28234, 28235; KEGG R03314; MetaNetX MNXR99897.
- 1-Pyrroline-5-carboxylate + 2 H2O + Nicotinamide adenine dinucleotide → L-Glutamate + H+ + Nicotinamide adenine dinucleotide - reduced in the cytosol. 1-pyrroline-5-carboxylate dehydrogenase (EC 1.2.1.88, 1.5.1.12), encoded by k141_1575_1 or k141_434_31. Rhea 16417, 16418; KEGG R00707; MetaNetX MNXR102301.
- ATP + L-Glutamate → ADP + L-Glutamate 5-phosphate in the cytosol. Glutamate 5-kinase (EC 2.7.2.11), encoded by k141_1712_23 or k141_1712_24. Rhea 14877, 14878; KEGG R00239; MetaNetX MNXR100277.
- L-Glutamate 5-phosphate + H+ + Nicotinamide adenine dinucleotide phosphate - reduced → L-Glutamate 5-semialdehyde + Nicotinamide adenine dinucleotide phosphate + Phosphate in the cytosol. Glutamate-5-semialdehyde dehydrogenase (EC 1.2.1.41), encoded by k141_1712_24. Rhea 19541, 19542; KEGG R03313; MetaNetX MNXR99896.
- 2-Oxoglutarate + Ornithine ⇌ L-Glutamate 5-semialdehyde + L-Glutamate in the cytosol. Ornithine transaminase (EC 2.6.1.13), encoded by k141_1012_125 or k141_1460_2 or k141_2810_152 or k141_2889_106. Rhea 25160, 25161; KEGG R00667; MetaNetX MNXR102220.
- 2-keto-4-methylthiobutyrate + L-Glutamate → 2-Oxoglutarate + L-Methionine in the cytosol. 2-keto-4-methylthiobutyrate transamination (EC 2.6.1.5, 2.6.1.57), encoded by k141_2234_86. Rhea 25796, 25797; KEGG R07396; MetaNetX MNXR95923.
- 2-Oxoglutarate + L erythro 4 Hydroxyglutamate → 4 Hydroxy 2 oxoglutarate + L-Glutamate in the cytosol. L erythro 4 Hydroxyglutamate2 oxoglutarate aminotransferase (EC 2.6.1.23), encoded by k141_1728_2 or k141_2212_6 or k141_2234_86 or k141_2287_96 or k141_3019_31 or k141_3216_45 or k141_786_39. MetaNetX MNXR97908.
- 2-Oxoglutarate + N2-Succinyl-L-ornithine → L-Glutamate + N2-Succinyl-L-glutamate 5-semialdehyde in the cytosol. Succinylornithine transaminase (EC 2.6.1.81), encoded by k141_1012_125 or k141_2810_152. Rhea 16953, 16954; KEGG R04217; MetaNetX MNXR104477.
- H2O + Nicotinamide adenine dinucleotide + N2-Succinyl-L-glutamate 5-semialdehyde → 2 H+ + Nicotinamide adenine dinucleotide - reduced + N2-Succinyl-L-glutamate in the cytosol. Succinylglutamic semialdehyde dehydrogenase (EC 1.2.1.71), encoded by k141_2810_154. Rhea 10812, 10813; KEGG R05049; MetaNetX MNXR104368.
- H2O + N2-Succinyl-L-glutamate → L-Glutamate + Succinate in the cytosol. Succinylglutamate desuccinylase (EC 3.5.1.96), encoded by k141_2810_156. Rhea 15169, 15170; KEGG R00411; MetaNetX MNXR104362.
- L-Glutamate 5-phosphate + H+ + Nicotinamide adenine dinucleotide - reduced → L-Glutamate 5-semialdehyde + Nicotinamide adenine dinucleotide + Phosphate in the cytosol. Glutamate 5 semialdehyde dehydrogenase (EC 1.2.1.41), encoded by k141_1712_24. MetaNetX MNXR99898.
- 1-Pyrroline-5-carboxylate + 2 H+ + Nicotinamide adenine dinucleotide phosphate - reduced → Nicotinamide adenine dinucleotide phosphate + L-Proline in the cytosol. Pyrroline-5-carboxylate reductase (EC 1.5.1.2), encoded by k141_2713_7. Rhea 14109, 14110; KEGG R01251; MetaNetX MNXR102302.
- Flavin adenine dinucleotide oxidized + L-Proline → 1-Pyrroline-5-carboxylate + Flavin adenine dinucleotide reduced + H+ in the cytosol. Proline dehydrogenase (EC 1.5.-.-, 1.5.99.8), encoded by k141_1575_1 or k141_434_31. Rhea 26124, 26125; KEGG R10507; MetaNetX MNXR103187.
- 1-Pyrroline-5-carboxylate + 2 H+ + Nicotinamide adenine dinucleotide - reduced → Nicotinamide adenine dinucleotide + L-Proline in the cytosol. Pyrroline-5-carboxylate reductase(nadh) (EC 1.5.1.2, 1.5.99.8), encoded by k141_2713_7. Rhea 14105, 14106; KEGG R01248; MetaNetX MNXR102303.
- L-Proline + Ubiquinone-8 → 1-Pyrroline-5-carboxylate + H+ + Ubiquinol-8 in the cytosol. Proline dehydrogenase (q8), encoded by k141_434_31.
- L-Proline ⇌ D-Proline + H+ in the cytosol. PROR, no gene assigned.
- H2O + Nicotinamide adenine dinucleotide + Succinic semialdehyde → 2 H+ + Nicotinamide adenine dinucleotide - reduced + Succinate in the cytosol. Succinate-semialdehyde dehydrogenase (NAD) (EC 1.2.1.16, 1.2.1.24), encoded by k141_2287_164 or k141_2541_59 or k141_2889_157 or k141_460_189. Rhea 13217, 13218; KEGG R00713; MetaNetX MNXR104540.
- H2O + Nicotinamide adenine dinucleotide phosphate + Succinic semialdehyde → 2 H+ + Nicotinamide adenine dinucleotide phosphate - reduced + Succinate in the cytosol. Succinate-semialdehyde dehydrogenase (NADP) (EC 1.2.1.16, 1.2.1.79), encoded by k141_1475_1 or k141_2287_164 or k141_2541_59 or k141_460_189 or k141_786_174. Rhea 13213, 13214; KEGG R00714; MetaNetX MNXR104541.
- S-Adenosylmethioninamine + Putrescine → 5-Methylthioadenosine + H+ + Spermidine in the cytosol. Spermidine synthase (EC 2.5.1.16), encoded by k141_523_20. Rhea 12721, 12722; KEGG R01920; MetaNetX MNXR95860.
- 5-Methylthioadenosine + H2O → 5-Methylthio-D-ribose + Adenine in the cytosol. Methylthioadenosine nucleosidase (EC 3.2.2.16, 3.2.2.9), encoded by k141_2153_20 or k141_2986_2. Rhea 13617, 13618; KEGG R01401; MetaNetX MNXR101744.
- 5-Methylthio-D-ribose + ATP → 5-Methylthio-5-deoxy-D-ribose 1-phosphate + ADP + H+ in the cytosol. 5-methylthioribose kinase (EC 2.7.1.100), no gene assigned. Rhea 22312, 22313; KEGG R04143; MetaNetX MNXR101760.
- 5-Methylthio-5-deoxy-D-ribose 1-phosphate ⇌ 5-Methylthio-5-deoxy-D-ribulose 1-phosphate in the cytosol. 5-methylthioribose-1-phosphate isomerase (EC 5.3.1.23), no gene assigned. Rhea 19989, 19990; KEGG R04420; MetaNetX MNXR101759.
- 5-Methylthio-5-deoxy-D-ribulose 1-phosphate → 2,3-diketo-5-methylthio-1-phosphopentane + H2O in the cytosol. 5-Methylthio-5-deoxy-D-ribulose 1-phosphate dehydratase (EC 4.2.1.109), no gene assigned. Rhea 15549, 15550; KEGG R07392; MetaNetX MNXR125830.
- ATP + Reduced glutathione + Spermidine → ADP + Glutathionylspermidine + H+ + Phosphate in the cytosol. Glutathionylspermidine synthetase (EC 6.3.1.8, 6.3.1.9), encoded by k141_2889_24. Rhea 21272, 21273; KEGG R01917; MetaNetX MNXR100438.
- Glutathionylspermidine + H2O → Reduced glutathione + Spermidine in the cytosol. Glutathionylspermidine amidase (EC 3.5.1.-, 3.5.1.78), encoded by k141_2889_24. Rhea 17173, 17174; KEGG R01918; MetaNetX MNXR100437.
- L-Arginine ⇌ D-Arginine in the cytosol. Arginine racemase, encoded by k141_2234_87.
- L-Arginine + Succinyl-CoA → Coenzyme A + H+ + N2-Succinyl-L-arginine in the cytosol. Arginine succinyltransferase (EC 2.3.1.109), encoded by k141_2810_153. Rhea 15185, 15186; KEGG R00832; MetaNetX MNXR96115.
- 2 H2O + 2 H+ + N2-Succinyl-L-arginine → CO2 + 2 Ammonium + N2-Succinyl-L-ornithine in the cytosol. Succinylarginine dihydrolase (EC 3.5.3.23), encoded by k141_2810_155. Rhea 19533, 19534; KEGG R04189; MetaNetX MNXR104239.
- L-Citrulline + H+ + Phosphate → Carbamoyl phosphate + Ornithine in the cytosol. Ornithine carbamoyltransferase  catabolic, encoded by k141_1500_115.
- H+ + Ornithine → CO2 + Putrescine in the cytosol. Ornithine Decarboxylase (EC 4.1.1.17), encoded by k141_3216_114 or k141_3450_3. Rhea 22964, 22965; KEGG R00670; MetaNetX MNXR102209.
- S-Adenosyl-L-methionine + H+ → S-Adenosylmethioninamine + CO2 in the cytosol. Adenosylmethionine decarboxylase (EC 4.1.1.50), encoded by k141_523_21. Rhea 15981, 15982; KEGG R00178; MetaNetX MNXR95455.
- H2O + L-Prolinylglycine → Glycine + L-Proline in the cytosol. Aminopeptidase (pro-gly), encoded by k141_1500_121 or k141_1712_18 or k141_2212_2 or k141_786_248. Rhea 28799, 28800; MetaNetX MNXR95829.
- L-Arginine + H+ → Agmatine + CO2 in the periplasm. Arginine decarboxylase (EC 4.1.1.19), encoded by k141_3450_31. Rhea 17641, 17642; KEGG R00566; MetaNetX MNXR95940.
- 2 ATP + L-Glutamine + H2O + Bicarbonate → 2 ADP + Carbamoyl phosphate + L-Glutamate + 2 H+ + Phosphate in the cytosol. Carbamoyl-phosphate synthase (glutamine-hydrolysing) (EC 6.3.5.5), encoded by k141_2554_2 or k141_523_104 or k141_523_105 or (k141_523_104 and k141_523_105). Rhea 18633, 18634; KEGG R00575; MetaNetX MNXR96485.
- 2-Oxoarginine + H+ → CO2 + 4-Guanidinobutanal in the cytosol. Oxoarginine decarboxylase (EC 4.1.1.75), no gene assigned. Rhea 11340, 11341; KEGG R03178; MetaNetX MNXR102132.
- 4-Guanidinobutanal + H2O + Nicotinamide adenine dinucleotide → 4 Guanidinobutanoate + 2 H+ + Nicotinamide adenine dinucleotide - reduced in the cytosol. 4 Guanidinobutanoate (EC 1.2.1.54), encoded by k141_316_36. Rhea 14381, 14382; KEGG R03177; MetaNetX MNXR100083.
- 4 Guanidinobutanoate + H2O → 4-Aminobutanoate + Urea in the cytosol. 4-Guanidinobutanoate amidinohydrolase (EC 3.5.3.7), encoded by k141_3450_33. Rhea 19501, 19502; KEGG R01990; MetaNetX MNXR100467.
- L 1 Pyrroline 3 hydroxy 5 carboxylate + 2 H+ + Nicotinamide adenine dinucleotide - reduced → Trans 4 Hydroxy L proline + Nicotinamide adenine dinucleotide in the cytosol. L hydroxyproline reductase  NAD (EC 1.5.1.12, 1.5.1.2), encoded by k141_2713_7. KEGG R03291; MetaNetX MNXR100698.
- L 1 Pyrroline 3 hydroxy 5 carboxylate + 2 H+ + Nicotinamide adenine dinucleotide phosphate - reduced ⇌ Trans 4 Hydroxy L proline + Nicotinamide adenine dinucleotide phosphate in the cytosol. L hydroxyproline reductase  NADP (EC 1.5.1.12, 1.5.1.2), encoded by k141_2713_7. KEGG R03293; MetaNetX MNXR100699.
- Trans 4 Hydroxy L proline + Nicotinamide adenine dinucleotide ⇌ L 1 Pyrroline 3 hydroxy 5 carboxylate + 2 H+ + Nicotinamide adenine dinucleotide - reduced in the cytosol. Trans-4-Hydroxy-L-proline:NAD+ 5-oxidoreductase Arginine and proline metabolism EC:1.5.1.2 (EC 1.5.1.12), encoded by k141_1575_1. KEGG R03291; MetaNetX MNXR100698.
- L 1 Pyrroline 3 hydroxy 5 carboxylate + 2 H2O + Nicotinamide adenine dinucleotide → L erythro 4 Hydroxyglutamate + H+ + Nicotinamide adenine dinucleotide - reduced in the cytosol. L-1-pyrroline-3-hydroxy-5-carboxylate dehydrogenase (EC 1.2.1.88, 1.5.1.12), encoded by k141_1575_1 or k141_434_31. Rhea 31155, 31156; KEGG R04444; MetaNetX MNXR102616.
- L 1 Pyrroline 3 hydroxy 5 carboxylate + Nicotinamide adenine dinucleotide - reduced + 2 H+ → Trans 4 Hydroxy L proline + Nicotinamide adenine dinucleotide in the cytosol. PY5CCR, encoded by k141_2713_7.
- L 1 Pyrroline 3 hydroxy 5 carboxylate + Nicotinamide adenine dinucleotide phosphate - reduced + 2 H+ → Trans 4 Hydroxy L proline + Nicotinamide adenine dinucleotide phosphate in the cytosol. PY5CCR2, encoded by k141_2713_7.
- L 1 Pyrroline 3 hydroxy 5 carboxylate + 2 H2O + Nicotinamide adenine dinucleotide phosphate → L erythro 4 Hydroxyglutamate + H+ + Nicotinamide adenine dinucleotide phosphate - reduced in the cytosol. PY5CDHE, encoded by k141_434_31.

Genes: k141_2810_152, k141_316_34, k141_460_188, k141_1475_1, k141_1712_62, k141_2940_54, k141_3019_36, k141_316_36, k141_487_18, k141_2013_28, k141_439_2, k141_3019_40, k141_460_39, k141_2013_26, k141_316_10, k141_1012_125, k141_2889_106, k141_523_21, k141_3450_33, k141_2013_27, k141_1500_121, k141_1712_18, k141_2212_2, k141_786_248, k141_2234_26, k141_3450_31, k141_2234_87, k141_2013_29, k141_2889_201, k141_2810_153, k141_2554_2, k141_523_104, k141_523_105, k141_1728_2, k141_2212_6, k141_2234_86, k141_2287_96, k141_3019_31, k141_3216_45, k141_786_39, k141_1712_24, k141_1712_23, k141_2889_24, k141_2713_7, k141_1575_1, k141_2153_20, k141_2986_2, k141_1500_115, k141_3216_114, k141_3450_3, k141_1460_2, k141_434_31, k141_2810_155, k141_2810_156, k141_2810_154, k141_523_20, k141_2287_164, k141_2541_59, k141_2889_157, k141_460_189, k141_786_174